agita_genomic (mishakula-group/Dechloromonas_agitata_GSM): threo-tetrahydrobiopterin biosynthesis
Organism: an organism or community that the file does not name
6 reactions and 3 genes.

1. GTP 7,8-8,9-dihydrolase (GTPCI), EC 3.5.4.16
   H2O-c0 + GTP-c0 => 2 H+-c0 + Formate-c0 + 7,8-Dihydroneopterin 3'-triphosphate-c0  (cytosol)
   Genes: NZ_KI912532_1_3434275_3435048 or NZ_KI912532_1_389868_389116

2. 2-amino-4-hydroxy-6-(erythro-1,2,3-trihydroxypropyl) dihydropteridine triphosphate lyase (rxn02986_c0), EC 4.2.3.12, 4.6.1.10
   7,8-Dihydroneopterin 3'-triphosphate-c0 <=> Triphosphate-c0 + 6-Pyruvoyltetrahydropterin-c0  (cytosol)
   Genes: NZ_KI912532_1_111820_112251

3. formamidopyrimidine nucleoside triphosphate amidohydrolase (rxn03419_c0), EC 3.5.4.16
   H2O-c0 + Formamidopyrimidine nucleoside triphosphate-c0 <=> H+-c0 + Formate-c0 + 2,5-Diaminopyrimidine nucleoside triphosphate-c0  (cytosol)
   Genes: NZ_KI912532_1_3434275_3435048 or NZ_KI912532_1_389868_389116

4. 2,5-Diaminopyrimidine nucleoside triphosphate mutase (r0777), EC 3.5.4.16
   2,5-Diaminopyrimidine nucleoside triphosphate-c0 <=> 2,5-Diamino-6-(5'-triphosphoryl-3',4'-trihydroxy-2'-oxopentyl)- amino-4-oxopyrimidine-c0  (cytosol)
   Genes: NZ_KI912532_1_3434275_3435048 or NZ_KI912532_1_389868_389116

5. 2-Amino-4-hydroxy-6-(erythro-1,2,3-trihydroxypropyl) dihydropteridine triphosphate hydrolase (r0708), EC 3.5.4.16
   2,5-Diamino-6-(5'-triphosphoryl-3',4'-trihydroxy-2'-oxopentyl)- amino-4-oxopyrimidine-c0 => H2O-c0 + 7,8-Dihydroneopterin 3'-triphosphate-c0  (cytosol)
   Genes: NZ_KI912532_1_3434275_3435048 or NZ_KI912532_1_389868_389116

6. GTP 8,9-hydrolase (rxn00302_c0), EC 3.5.4.16
   H2O-c0 + GTP-c0 => H+-c0 + Formamidopyrimidine nucleoside triphosphate-c0  (cytosol)
   Genes: NZ_KI912532_1_3434275_3435048 or NZ_KI912532_1_389868_389116

Genes: NZ_KI912532_1_3434275_3435048, NZ_KI912532_1_389868_389116, NZ_KI912532_1_111820_112251